One subsystem of S49_minglc_871_04-11-2021 (andreas-wagner-uzh/community-assembly-2022), a genome-scale metabolic model of an organism or community that the file does not name: 8 reactions.
The model file names no subsystems; reactions are grouped by the subsystem or pathway that their identifiers have in BiGG, VMH, KEGG or MetaCyc, so a group may be only a fragment of its pathway.

reaction | equation | compartment | EC | gene rule | PMID
4-Hydroxyphenyllactate:NADP+ oxidoreductase | NADP + HPL <=> NADPH + H+ + p-hydroxyphenylpyruvate | cytosol | - | - | -
4-Hydroxyphenylacetaldehyde:NAD+ oxidoreductase | H2O + NAD + 4-Hydroxyphenylacetaldehyde => NADH + H+ + 4-Hydroxyphenylacetate | cytosol | - | - | -
4-hydroxyphenylacetate,NADH:oxygen oxidoreductase (1-hydroxylating) | NADH + O2 + H+ + 4-Hydroxyphenylacetate => H2O + NAD + Homogentisate | cytosol | - | - | -
L-Tyrosine:oxygen oxidoreductase (deaminating) | H2O + O2 + L-Tyrosine => NH3 + H2O2 + p-hydroxyphenylpyruvate | cytosol | - | - | -
5-Oxopent-3-ene-1,2,5-tricarboxylate carboxy-lyase | 5-Carboxy-2-oxohept-3-enedioate => CO2 + 2-Hydroxyhepta-2,4-dienedioate | cytosol | - | - | -
L-Tyrosine,tetrahydrobiopterin:oxygen oxidoreductase | O2 + L-Tyrosine + Tetrahydrobiopterin => H2O + Dihydrobiopterin + L-Dopa | cytosol | - | - | -
Gentisate:oxygen 1,2-oxidoreductase (decyclizing) | O2 + Gentisate => Maleylpyruvate | cytosol | - | - | -
Gentisate carboxy-lyase | Gentisate <=> CO2 + Quinol | cytosol | - | - | -

Subsystem: Tyrosine metabolism